1263763.3 (emmamglass/PATHGENN): Glycerolipid metabolism
Organism: Mycoplasmoides pneumoniae M1139
5 reactions and 3 genes.
The model file names no subsystems; reactions are grouped by the subsystem or pathway that their identifiers have in BiGG, VMH, KEGG or MetaCyc, so a group may be only a fragment of its pathway.
Gene identifiers with a prefix, such as mpm:MPNA0500, appear to be sequence matches in KEGG and can belong to other species.

- Glycerol + ATP <=> ADP + H+ + Glycerol-3-phosphate in the cytosol. ATP:glycerol 3-phosphotransferase (EC 2.7.1.30), encoded by mpm:MPNA0500.
- 1,2-Diacyl-sn-glycerol + UDP-glucose <=> Glcbeta1->3acyl2Gro + UDP in the cytosol. UDPglucose:1,2-diacylglycerol 3-D-glucosyltransferase (EC 2.4.1.157, 2.4.1.336), encoded by mpn:MPN483.
- UDP-glucose + Glcbeta1->3acyl2Gro <=> Diglucosyl-diacylglycerol + UDP in the cytosol. Diglucosyl diacylglycerol synthase (EC 2.4.1.-, 2.4.1.315), encoded by mpn:MPN483.
- H2O + 1,2-Diacyl-sn-glycerol <=> Glyceride + Carboxylic acid + H+ in the cytosol. Diacylglycerol Acylhydrolase (EC 3.1.1.3, 3.1.1.79), encoded by uue:UUR10_0021.
- Triglyceride + H2O <=> 1,2-Diacyl-sn-glycerol + Fatty acid + H+ in the cytosol. Triacylglycerol acylhydrolase (EC 3.1.1.3), encoded by uue:UUR10_0021.